iAF692modified (desmondlun/MOST): Nucleotide Salvage Pathway
Organism: an organism or community that the file does not name
43 reactions.
The model file names no subsystems; reactions are grouped by the subsystem or pathway that their identifiers have in BiGG, VMH, KEGG or MetaCyc, so a group may be only a fragment of its pathway.

- Guanine + H+ + H2O → Ammonium + Xanthine in the cytosol. guanine deaminase (EC 3.5.4.3), no gene assigned.
- 5-Phospho-alpha-D-ribose 1-diphosphate + Xanthine → Diphosphate + Xanthosine 5 -phosphate in the cytosol. xanthine phosphoribosyltransferase (EC 2.4.2.22, 2.4.2.8), no gene assigned.
- ATP + GDP ⇌ ADP + GTP in the cytosol. nucleoside-diphosphate kinase ATP:GDP (EC 2.7.4.6), no gene assigned.
- ATP + UDP ⇌ ADP + UTP in the cytosol. nucleoside-diphosphate kinase ATP:UDP (EC 2.7.4.6), no gene assigned.
- Reduced thioredoxin + UTP → dUTP + H2O + Oxidized thioredoxin in the cytosol. ribonucleoside-triphosphate reductase UTP (EC 1.17.4.2), no gene assigned.
- ATP + dUDP ⇌ ADP + dUTP in the cytosol. nucleoside-diphosphate kinase ATP:dUDP (EC 2.7.4.6), no gene assigned.
- ADP + Reduced thioredoxin → dADP + H2O + Oxidized thioredoxin in the cytosol. ribonucleoside-diphosphate reductase ADP (EC 1.17.4.1), no gene assigned.
- ATP + dADP ⇌ ADP + dATP in the cytosol. nucleoside-diphosphate kinase ATP:dADP (EC 2.7.4.6), no gene assigned.
- ATP + dAMP ⇌ ADP + dADP in the cytosol. deoxyadenylate kinase (EC 2.7.4.11, 2.7.4.13, 2.7.4.3), no gene assigned.
- GDP + Reduced thioredoxin → dGDP + H2O + Oxidized thioredoxin in the cytosol. ribonucleoside-diphosphate reductase GDP (EC 1.17.4.1), no gene assigned.
- ATP + dGDP ⇌ ADP + dGTP in the cytosol. nucleoside-diphosphate kinase ATP:dGDP (EC 2.7.4.6), no gene assigned.
- dGTP + H2O → dGDP + H+ + Phosphate in the cytosol. nucleoside-triphosphatase dGTP (EC 3.6.1, 3.6.1.15), no gene assigned.
- Reduced thioredoxin + UDP → dUDP + H2O + Oxidized thioredoxin in the cytosol. ribonucleoside-diphosphate reductase UDP (EC 1.17.4.1), no gene assigned.
- ATP + dUMP ⇌ ADP + dUDP in the cytosol. uridylate kinase dUMP (EC 2.7.4.13, 2.7.4.4, 2.7.4.9), no gene assigned.
- ATP + UMP ⇌ ADP + UDP in the cytosol. UMP kinase (EC 2.7.4.14, 2.7.4.22, 2.7.4.4), no gene assigned.
- Cytosine + H+ + H2O → Ammonium + Uracil in the cytosol. Cytosine deaminase (EC 3.5.4.1), no gene assigned.
- Deoxyuridine + Phosphate ⇌ 2-Deoxy-D-ribose 1-phosphate + Uracil in the cytosol. deoxyuridine phosphorylase (EC 2.4.2.1, 2.4.2.2, 2.4.2.3), no gene assigned.
- Phosphate + Thymidine ⇌ 2-Deoxy-D-ribose 1-phosphate + Thymine in the cytosol. thymidine phosphorylase (EC 2.4.2.2, 2.4.2.4), no gene assigned.
- ATP + Thymidine → ADP + dTMP + H+ in the cytosol. thymidine kinase ATP:thymidine (EC 2.7.1.145, 2.7.1.21), no gene assigned.
- ATP + dTMP ⇌ ADP + dTDP in the cytosol. dTMP kinase (EC 2.7.4.12, 2.7.4.13, 2.7.4.9), no gene assigned.
- ATP + dTDP ⇌ ADP + dTTP in the cytosol. nucleoside-diphosphate kinase ATP:dTDP (EC 2.7.4.6), no gene assigned.
- AMP + ATP ⇌ 2 ADP in the cytosol. adenylate kinase (EC 2.7.4.3), no gene assigned.
- AMP + GTP ⇌ ADP + GDP in the cytosol. adentylate kinase GTP (EC 2.7.4.10, 2.7.4.4), no gene assigned.
- AMP + ITP ⇌ ADP + IDP in the cytosol. adentylate kinase ITP, no gene assigned.
- Adenine + H+ + H2O → Hypoxanthine + Ammonium in the cytosol. adenine deaminase (EC 3.5.4.2), no gene assigned.
- Hypoxanthine + 5-Phospho-alpha-D-ribose 1-diphosphate → IMP + Diphosphate in the cytosol. hypoxanthine phosphoribosyltransferase Hypoxanthine (EC 2.4.2.8), no gene assigned.
- Guanine + 5-Phospho-alpha-D-ribose 1-diphosphate → GMP + Diphosphate in the cytosol. guanine phosphoribosyltransferase (EC 2.4.2.22, 2.4.2.7, 2.4.2.8), no gene assigned.
- ATP + GMP ⇌ ADP + GDP in the cytosol. guanylate kinase GMP:ATP (EC 2.7.4.8), no gene assigned.
- Adenosine + ATP → ADP + AMP + H+ in the cytosol. adenosine kinase (EC 2.7.1.20, 2.7.1.74), no gene assigned.
- Adenine + 5-Phospho-alpha-D-ribose 1-diphosphate → AMP + Diphosphate in the cytosol. adenine phosphoribosyltransferase (EC 2.4.2.7, 2.4.2.8), no gene assigned.
- GTP + H2O → GDP + H+ + Phosphate in the cytosol. nucleoside-triphosphatase GTP (EC 3.6.1.15, 3.6.1.5, 3.6.5.1), no gene assigned.
- ATP + Reduced thioredoxin → dATP + H2O + Oxidized thioredoxin in the cytosol. ribonucleoside-triphosphate reductase ATP (EC 1.17.4.2), no gene assigned.
- GTP + Reduced thioredoxin → dGTP + H2O + Oxidized thioredoxin in the cytosol. ribonucleoside-triphosphate reductase GTP (EC 1.17.4.2), no gene assigned.
- dUMP + 5 10-Methylenetetrahydrofolate → 7 8-Dihydrofolate + dTMP in the cytosol. thymidylate synthase (EC 2.1.1.45), no gene assigned.
- ATP → cAMP + Diphosphate in the cytosol. adenylate cyclase (EC 4.6.1.1), no gene assigned.
- ATP + CMP ⇌ ADP + CDP in the cytosol. cytidylate kinase CMP (EC 2.7.4.14, 2.7.4.25), no gene assigned.
- ATP + CDP ⇌ ADP + CTP in the cytosol. nucleoside-diphosphate kinase ATP:CDP (EC 2.7.4.6), no gene assigned.
- CTP + H2O → CDP + H+ + Phosphate in the cytosol. nucleoside-triphosphatase CTP (EC 3.6.1.15, 3.6.1.5), no gene assigned.
- CDP + Reduced thioredoxin → dCDP + H2O + Oxidized thioredoxin in the cytosol. ribonucleoside-diphosphate reductase CDP (EC 1.17.4.1), no gene assigned.
- ATP + dCDP ⇌ ADP + dCTP in the cytosol. nucleoside-diphosphate kinase ATP:dCDP (EC 2.7.4.6), no gene assigned.
- dCTP + H+ + H2O → dUTP + Ammonium in the cytosol. dCTP deaminase (EC 3.5.4.13), no gene assigned.
- ATP + dCMP ⇌ ADP + dCDP in the cytosol. cytidylate kinase dCMP (EC 2.7.4.13, 2.7.4.14, 2.7.4.25), no gene assigned.
- CTP + Reduced thioredoxin → dCTP + H2O + Oxidized thioredoxin in the cytosol. ribonucleoside-triphosphate reductase CTP (EC 1.17.4.2), no gene assigned.